gln_o2 (SBRG/MetPath): Cell Envelope Biosynthesis
Organism: Escherichia coli str. K-12 substr. MG1655
134 reactions and 53 genes.

- Acetoacetyl-ACP + H+ + Nicotinamide adenine dinucleotide phosphate - reduced ⇌ (3R)-3-Hydroxyacyl-[acyl-carrier protein] + Nicotinamide adenine dinucleotide phosphate in the cytosol. 3-oxoacyl-[acyl-carrier-protein] reductase (n-C4:0) (EC 1.1.1.100), encoded by fabG [b1093].
- (3R)-3-Hydroxyacyl-[acyl-carrier protein] → But-2-enoyl-[acyl-carrier protein] + H2O in the cytosol. 3-hydroxyacyl-[acyl-carrier-protein] dehydratase (n-C4:0) (EC 4.2.1.58), encoded by fabA [b0954] or fabZ [b0180].
- But-2-enoyl-[acyl-carrier protein] + H+ + Nicotinamide adenine dinucleotide - reduced → Butyryl-ACP (n-C4:0ACP) + Nicotinamide adenine dinucleotide in the cytosol. Enoyl-[acyl-carrier-protein] reductase (NADH) (n-C4:0) (EC 2.3.1.-), encoded by fabI [b1288].
- Butyryl-ACP (n-C4:0ACP) + H+ + Malonyl-[acyl-carrier protein] → 3-Oxohexanoyl-[acyl-carrier protein] + Acyl carrier protein + CO2 in the cytosol. 3-oxoacyl-[acyl-carrier-protein] synthase (n-C6:0) (EC 2.3.1.86), encoded by fabF [b1095] or fabB [b2323].
- 3-Oxohexanoyl-[acyl-carrier protein] + H+ + Nicotinamide adenine dinucleotide phosphate - reduced ⇌ (R)-3-Hydroxyhexanoyl-[acyl-carrier protein] + Nicotinamide adenine dinucleotide phosphate in the cytosol. 3-oxoacyl-[acyl-carrier-protein] reductase (n-C6:0) (EC 1.1.1.100, 2.3.1.-, 2.3.1.85), encoded by fabG [b1093].
- (R)-3-Hydroxyhexanoyl-[acyl-carrier protein] → H2O + Trans-Hex-2-enoyl-[acyl-carrier protein] in the cytosol. 3-hydroxyacyl-[acyl-carrier-protein] dehydratase (n-C6:0) (EC 2.3.1.-, 2.3.1.85, 2.3.1.86), encoded by fabA [b0954] or fabZ [b0180].
- H+ + Nicotinamide adenine dinucleotide - reduced + Trans-Hex-2-enoyl-[acyl-carrier protein] → Hexanoyl-ACP (n-C6:0ACP) + Nicotinamide adenine dinucleotide in the cytosol. Enoyl-[acyl-carrier-protein] reductase (NADH) (n-C6:0) (EC 2.3.1.-), encoded by fabI [b1288].
- H+ + Hexanoyl-ACP (n-C6:0ACP) + Malonyl-[acyl-carrier protein] → 3-Oxooctanoyl-[acyl-carrier protein] + Acyl carrier protein + CO2 in the cytosol. 3-oxoacyl-[acyl-carrier-protein] synthase (n-C8:0) (EC 2.3.1.86), encoded by fabB [b2323] or fabF [b1095].
- 3-Oxooctanoyl-[acyl-carrier protein] + H+ + Nicotinamide adenine dinucleotide phosphate - reduced ⇌ (R)-3-Hydroxyoctanoyl-[acyl-carrier protein] + Nicotinamide adenine dinucleotide phosphate in the cytosol. 3-oxoacyl-[acyl-carrier-protein] reductase (n-C8:0) (EC 1.1.1.100, 2.3.1.-, 2.3.1.85), encoded by fabG [b1093].
- (R)-3-Hydroxyoctanoyl-[acyl-carrier protein] → H2O + Trans-Oct-2-enoyl-[acyl-carrier protein] in the cytosol. 3-hydroxyacyl-[acyl-carrier-protein] dehydratase (n-C8:0) (EC 2.3.1.-, 2.3.1.85, 2.3.1.86), encoded by fabA [b0954] or fabZ [b0180].
- H+ + Nicotinamide adenine dinucleotide - reduced + Trans-Oct-2-enoyl-[acyl-carrier protein] → Nicotinamide adenine dinucleotide + Octanoyl-ACP (n-C8:0ACP) in the cytosol. Enoyl-[acyl-carrier-protein] reductase (NADH) (n-C8:0) (EC 2.3.1.-), encoded by fabI [b1288].
- H+ + Malonyl-[acyl-carrier protein] + Octanoyl-ACP (n-C8:0ACP) → 3-Oxodecanoyl-[acyl-carrier protein] + Acyl carrier protein + CO2 in the cytosol. 3-oxoacyl-[acyl-carrier-protein] synthase (n-C10:0) (EC 2.3.1.86), encoded by fabB [b2323] or fabF [b1095].
- 3-Oxodecanoyl-[acyl-carrier protein] + H+ + Nicotinamide adenine dinucleotide phosphate - reduced ⇌ (R)-3-Hydroxydecanoyl-[acyl-carrier protein] + Nicotinamide adenine dinucleotide phosphate in the cytosol. 3-oxoacyl-[acyl-carrier-protein] reductase (n-C10:0) (EC 1.1.1.100, 2.3.1.-, 2.3.1.85), encoded by fabG [b1093].
- (R)-3-Hydroxydecanoyl-[acyl-carrier protein] → H2O + Trans-Dec-2-enoyl-[acyl-carrier protein] in the cytosol. 3-hydroxyacyl-[acyl-carrier-protein] dehydratase (n-C10:0) (EC 2.3.1.-, 2.3.1.85, 2.3.1.86), encoded by fabA [b0954] or fabZ [b0180].
- H+ + Nicotinamide adenine dinucleotide - reduced + Trans-Dec-2-enoyl-[acyl-carrier protein] → Decanoyl-ACP (n-C10:0ACP) + Nicotinamide adenine dinucleotide in the cytosol. Enoyl-[acyl-carrier-protein] reductase (NADH) (n-C10:0) (EC 2.3.1.-), encoded by fabI [b1288].
- Decanoyl-ACP (n-C10:0ACP) + H+ + Malonyl-[acyl-carrier protein] → 3-Oxododecanoyl-[acyl-carrier protein] + Acyl carrier protein + CO2 in the cytosol. 3-oxoacyl-[acyl-carrier-protein] synthase (n-C12:0) (EC 2.3.1.86), encoded by fabF [b1095] or fabB [b2323].
- 3-Oxododecanoyl-[acyl-carrier protein] + H+ + Nicotinamide adenine dinucleotide phosphate - reduced ⇌ (R)-3-Hydroxydodecanoyl-[acyl-carrier protein] + Nicotinamide adenine dinucleotide phosphate in the cytosol. 3-oxoacyl-[acyl-carrier-protein] reductase (n-C12:0) (EC 1.1.1.100, 2.3.1.-, 2.3.1.85), encoded by fabG [b1093].
- (R)-3-Hydroxydodecanoyl-[acyl-carrier protein] → H2O + Trans-Dodec-2-enoyl-[acyl-carrier protein] in the cytosol. 3-hydroxyacyl-[acyl-carrier-protein] dehydratase (n-C12:0) (EC 2.3.1.-, 2.3.1.85, 2.3.1.86), encoded by fabZ [b0180] or fabA [b0954].
- H+ + Nicotinamide adenine dinucleotide - reduced + Trans-Dodec-2-enoyl-[acyl-carrier protein] → Dodecanoyl-ACP (n-C12:0ACP) + Nicotinamide adenine dinucleotide in the cytosol. Enoyl-[acyl-carrier-protein] reductase (NADH) (n-C12:0) (EC 2.3.1.-), encoded by fabI [b1288].
- Dodecanoyl-ACP (n-C12:0ACP) + H+ + Malonyl-[acyl-carrier protein] → 3-Oxotetradecanoyl-[acyl-carrier protein] + Acyl carrier protein + CO2 in the cytosol. 3-oxoacyl-[acyl-carrier-protein] synthase (n-C14:0) (EC 2.3.1.86), encoded by fabB [b2323] or fabF [b1095].
- 3-Oxotetradecanoyl-[acyl-carrier protein] + H+ + Nicotinamide adenine dinucleotide phosphate - reduced ⇌ (R)-3-Hydroxytetradecanoyl-[acyl-carrier protein] + Nicotinamide adenine dinucleotide phosphate in the cytosol. 3-oxoacyl-[acyl-carrier-protein] reductase (n-C14:0) (EC 1.1.1.100, 2.3.1.-, 2.3.1.85), encoded by fabG [b1093].
- (R)-3-Hydroxytetradecanoyl-[acyl-carrier protein] → H2O + Trans-Tetradec-2-enoyl-[acyl-carrier protein] in the cytosol. 3-hydroxyacyl-[acyl-carrier-protein] dehydratase (n-C14:0) (EC 2.3.1.-, 2.3.1.85, 2.3.1.86), encoded by fabA [b0954] or fabZ [b0180].
- H+ + Nicotinamide adenine dinucleotide - reduced + Trans-Tetradec-2-enoyl-[acyl-carrier protein] → Myristoyl-ACP (n-C14:0ACP) + Nicotinamide adenine dinucleotide in the cytosol. Enoyl-[acyl-carrier-protein] reductase (NADH) (n-C14:0) (EC 2.3.1.-), encoded by fabI [b1288].
- H+ + Malonyl-[acyl-carrier protein] + Myristoyl-ACP (n-C14:0ACP) → 3-Oxohexadecanoyl-[acyl-carrier protein] + Acyl carrier protein + CO2 in the cytosol. 3-oxoacyl-[acyl-carrier-protein] synthase (n-C16:0) (EC 2.3.1.86), encoded by fabB [b2323] or fabF [b1095].
- 3-Oxohexadecanoyl-[acyl-carrier protein] + H+ + Nicotinamide adenine dinucleotide phosphate - reduced ⇌ R-3-hydroxypalmitoyl-[acyl-carrier protein] + Nicotinamide adenine dinucleotide phosphate in the cytosol. 3-oxoacyl-[acyl-carrier-protein] reductase (n-C16:0) (EC 1.1.1.100, 2.3.1.-, 2.3.1.85), encoded by fabG [b1093].
- R-3-hydroxypalmitoyl-[acyl-carrier protein] → H2O + Trans-Hexadec-2-enoyl-[acyl-carrier protein] in the cytosol. 3-hydroxyacyl-[acyl-carrier-protein] dehydratase (n-C16:0) (EC 2.3.1.-, 2.3.1.85, 2.3.1.86), encoded by fabA [b0954] or fabZ [b0180].
- H+ + Nicotinamide adenine dinucleotide - reduced + Trans-Hexadec-2-enoyl-[acyl-carrier protein] → Nicotinamide adenine dinucleotide + Palmitoyl-ACP (n-C16:0ACP) in the cytosol. Enoyl-[acyl-carrier-protein] reductase (NADH) (n-C16:0) (EC 1.3.1.9), encoded by fabI [b1288].
- H+ + Malonyl-[acyl-carrier protein] + Palmitoyl-ACP (n-C16:0ACP) → 3-Oxooctadecanoyl-[acyl-carrier protein] + Acyl carrier protein + CO2 in the cytosol. 3-oxoacyl-[acyl-carrier-protein] synthase (n-C18:0) (EC 2.3.1.41), encoded by fabF [b1095] or fabB [b2323].
- 3-Oxooctadecanoyl-[acyl-carrier protein] + H+ + Nicotinamide adenine dinucleotide phosphate - reduced ⇌ (R)-3-Hydroxyoctadecanoyl-[acyl-carrier protein] + Nicotinamide adenine dinucleotide phosphate in the cytosol. 3-oxoacyl-[acyl-carrier-protein] reductase (n-C18:0) (EC 1.1.1.100), encoded by fabG [b1093].
- (R)-3-Hydroxyoctadecanoyl-[acyl-carrier protein] → H2O + Trans-octadec-2-enoyl-[acyl-carrier protein] in the cytosol. 3-hydroxyacyl-[acyl-carrier-protein] dehydratase (n-C18:0) (EC 2.3.1.-, 4.2.1.-, 4.2.1.61), encoded by fabA [b0954] or fabZ [b0180].
- H+ + Nicotinamide adenine dinucleotide - reduced + Trans-octadec-2-enoyl-[acyl-carrier protein] → Nicotinamide adenine dinucleotide + Octadecanoyl-ACP (n-C18:0ACP) in the cytosol. Enoyl-[acyl-carrier-protein] reductase (NADH) (n-C18:0) (EC 1.3.1.9), encoded by fabI [b1288].
- H+ + Nicotinamide adenine dinucleotide phosphate - reduced + Trans-octadec-2-enoyl-[acyl-carrier protein] → Nicotinamide adenine dinucleotide phosphate + Octadecanoyl-ACP (n-C18:0ACP) in the cytosol. Enoyl-[acyl-carrier-protein] reductase (NADPH) (n-C18:0) (EC 1.3.1.10), encoded by fabI [b1288].
- Acyl carrier protein + ATP + Tetradecanoate (n-C14:0) → AMP + Myristoyl-ACP (n-C14:0ACP) + Diphosphate in the cytosol. Acyl-[acyl-carrier-protein] synthetase (n-C14:0) (EC 6.2.1.20), encoded by aas [b2836] and acpP [b1094].
- H2O + Myristoyl-ACP (n-C14:0ACP) → Acyl carrier protein + H+ + Tetradecanoate (n-C14:0) in the cytosol. Fatty-acyl-ACP hydrolase (EC 3.1.2.14), encoded by acpH [b0404].
- Acyl carrier protein + ATP + Tetradecenoate (n-C14:1) → AMP + Diphosphate + Cis-tetradec-7-enoyl-[acyl-carrier protein] (n-C14:1) in the cytosol. Acyl-[acyl-carrier-protein] synthetase  (n-C14:1) (EC 6.2.1.20), encoded by aas [b2836] and acpP [b1094].
- H+ + Malonyl-[acyl-carrier protein] + Cis-tetradec-7-enoyl-[acyl-carrier protein] (n-C14:1) → 3-oxo-cis-palm-9-eoyl-[acyl-carrier protein] + Acyl carrier protein + CO2 in the cytosol. 3-oxoacyl-[acyl-carrier-protein] synthase (n-C16:1) (EC 2.3.1.41), encoded by fabB [b2323].
- 3-oxo-cis-palm-9-eoyl-[acyl-carrier protein] + H+ + Nicotinamide adenine dinucleotide phosphate - reduced → (R)-3-hydroxy-cis-palm-9-eoyl-[acyl-carrier protein] + Nicotinamide adenine dinucleotide phosphate in the cytosol. 3-oxoacyl-[acyl-carrier-protein] reductase (n-C16:1) (EC 1.1.1.100), encoded by fabG [b1093].
- (R)-3-hydroxy-cis-palm-9-eoyl-[acyl-carrier protein] → H2O + Trans-3-cis-9-palmitoleoyl-[acyl-carrier protein] in the cytosol. 3-hydroxyacyl-[acyl-carrier-protein] dehydratase (n-C16:1) (EC 4.2.1.61), encoded by fabZ [b0180] or fabA [b0954].
- H+ + Nicotinamide adenine dinucleotide - reduced + Trans-3-cis-9-palmitoleoyl-[acyl-carrier protein] → Cis-hexadec-9-enoyl-[acyl-carrier protein] (n-C16:1) + Nicotinamide adenine dinucleotide in the cytosol. Enoyl-[acyl-carrier-protein] reductase (NADH) (n-C16:1) (EC 1.3.1.9), encoded by fabI [b1288].
- H+ + Cis-hexadec-9-enoyl-[acyl-carrier protein] (n-C16:1) + Malonyl-[acyl-carrier protein] → 3-oxo-cis-vacc-11-enoyl-[acyl-carrier protein] + Acyl carrier protein + CO2 in the cytosol. 3-oxoacyl-[acyl-carrier-protein] synthase (n-C18:1) (EC 2.3.1.179), encoded by fabF [b1095].
- 3-oxo-cis-vacc-11-enoyl-[acyl-carrier protein] + H+ + Nicotinamide adenine dinucleotide phosphate - reduced → (R)-3-hydroxy-cis-vacc-11-enoyl-[acyl-carrier protein] + Nicotinamide adenine dinucleotide phosphate in the cytosol. 3-oxoacyl-[acyl-carrier-protein] reductase (n-C18:1) (EC 1.1.1.100), encoded by fabG [b1093].
- (R)-3-hydroxy-cis-vacc-11-enoyl-[acyl-carrier protein] → H2O + Trans-3-cis-11-vacceoyl-[acyl-carrier protein] in the cytosol. 3-hydroxyacyl-[acyl-carrier-protein] dehydratase (n-C18:1) (EC 4.2.1.61), encoded by fabA [b0954] or fabZ [b0180].
- H+ + Nicotinamide adenine dinucleotide - reduced + Trans-3-cis-11-vacceoyl-[acyl-carrier protein] → Nicotinamide adenine dinucleotide + Cis-octadec-11-enoyl-[acyl-carrier protein] (n-C18:1) in the cytosol. Enoyl-[acyl-carrier-protein] reductase (NADH) (n-C18:1) (EC 1.3.1.9), encoded by fabI [b1288].
- H+ + Nicotinamide adenine dinucleotide phosphate - reduced + Trans-3-cis-11-vacceoyl-[acyl-carrier protein] → Nicotinamide adenine dinucleotide phosphate + Cis-octadec-11-enoyl-[acyl-carrier protein] (n-C18:1) in the cytosol. Enoyl-[acyl-carrier-protein] reductase (NADPH) (n-C18:1) (EC 1.3.1.10), encoded by fabI [b1288].
- Acyl carrier protein + ATP + Hexadecanoate (n-C16:0) → AMP + Palmitoyl-ACP (n-C16:0ACP) + Diphosphate in the cytosol. Acyl-[acyl-carrier-protein] synthetase  (n-C16:0) (EC 6.2.1.20), encoded by aas [b2836] and acpP [b1094].
- H2O + Palmitoyl-ACP (n-C16:0ACP) → Acyl carrier protein + H+ + Hexadecanoate (n-C16:0) in the cytosol. Fatty-acyl-ACP hydrolase (EC 3.1.2.14), encoded by acpH [b0404].
- Acyl carrier protein + ATP + Hexadecenoate (n-C16:1) → AMP + Cis-hexadec-9-enoyl-[acyl-carrier protein] (n-C16:1) + Diphosphate in the cytosol. Acyl-[acyl-carrier-protein] synthetase  (n-C16:1), encoded by aas [b2836] and acpP [b1094].
- H2O + Cis-hexadec-9-enoyl-[acyl-carrier protein] (n-C16:1) → Acyl carrier protein + H+ + Hexadecenoate (n-C16:1) in the cytosol. Fatty-acyl-ACP hydrolase (EC 3.1.2.14), encoded by acpH [b0404].
- Acyl carrier protein + ATP + Octadecenoate (n-C18:1) → AMP + Cis-octadec-11-enoyl-[acyl-carrier protein] (n-C18:1) + Diphosphate in the cytosol. Acyl-[acyl-carrier-protein] synthetase  (n-C18:1), encoded by aas [b2836] and acpP [b1094].
- Acyl carrier protein + ATP + Octadecanoate (n-C18:0) → AMP + Octadecanoyl-ACP (n-C18:0ACP) + Diphosphate in the cytosol. Acyl-[acyl-carrier-protein] synthetase  (n-C18:0) (EC 6.2.1.20), encoded by aas [b2836] and acpP [b1094].
- Acyl carrier protein + ATP + Dodecanoate (n-C12:0) → AMP + Dodecanoyl-ACP (n-C12:0ACP) + Diphosphate in the cytosol. Acyl-[acyl-carrier-protein] synthetase  (n-C12:0) (EC 6.2.1.), encoded by aas [b2836] and acpP [b1094].
- Dodecanoyl-ACP (n-C12:0ACP) + H2O → Acyl carrier protein + Dodecanoate (n-C12:0) + H+ in the cytosol. Fatty-acyl-ACP hydrolase (EC 3.1.2.21), encoded by acpH [b0404].
- Acyl carrier protein + ATP + Decanoate (n-C10:0) → AMP + Decanoyl-ACP (n-C10:0ACP) + Diphosphate in the cytosol. Acyl-[acyl-carrier-protein] synthetase  (n-C10:0) (EC 6.2.1.20), encoded by aas [b2836] and acpP [b1094].
- Decanoyl-ACP (n-C10:0ACP) + H2O → Acyl carrier protein + Decanoate (n-C10:0) + H+ in the cytosol. Fatty-acyl-ACP hydrolase (EC 3.1.2.21), encoded by acpH [b0404].
- Acyl carrier protein + ATP + Octanoate (n-C8:0) → AMP + Octanoyl-ACP (n-C8:0ACP) + Diphosphate in the cytosol. Acyl-[acyl-carrier-protein] synthetase  (n-C8:0) (EC 6.2.1.), encoded by aas [b2836] and acpP [b1094].
- H2O + Octanoyl-ACP (n-C8:0ACP) → Acyl carrier protein + H+ + Octanoate (n-C8:0) in the cytosol. Fatty-acyl-ACP hydrolase (EC 3.1.2.21), encoded by acpH [b0404].
- H+ + Nicotinamide adenine dinucleotide phosphate - reduced + Trans-3-cis-9-palmitoleoyl-[acyl-carrier protein] → Cis-hexadec-9-enoyl-[acyl-carrier protein] (n-C16:1) + Nicotinamide adenine dinucleotide phosphate in the cytosol. Enoyl-[acyl-carrier-protein] reductase (NADPH) (n-C16:1) (EC 1.3.1.10), encoded by fabI [b1288].
- H2O + Cis-tetradec-7-enoyl-[acyl-carrier protein] (n-C14:1) → Acyl carrier protein + H+ + Tetradecenoate (n-C14:1) in the cytosol. Fatty-acyl-ACP hydrolase (EC 3.1.2.14), encoded by acpH [b0404].
- H+ + Nicotinamide adenine dinucleotide phosphate - reduced + Trans-Hexadec-2-enoyl-[acyl-carrier protein] → Nicotinamide adenine dinucleotide phosphate + Palmitoyl-ACP (n-C16:0ACP) in the cytosol. Enoyl-[acyl-carrier-protein] reductase (NADPH) (n-C16:0) (EC 1.3.1.10), encoded by fabI [b1288].
- H+ + Nicotinamide adenine dinucleotide phosphate - reduced + Trans-Tetradec-2-enoyl-[acyl-carrier protein] → Myristoyl-ACP (n-C14:0ACP) + Nicotinamide adenine dinucleotide phosphate in the cytosol. Enoyl-[acyl-carrier-protein] reductase (NADPH) (n-C14:0) (EC 2.3.1.86), encoded by fabI [b1288].
- H+ + Nicotinamide adenine dinucleotide phosphate - reduced + Trans-Dodec-2-enoyl-[acyl-carrier protein] → Dodecanoyl-ACP (n-C12:0ACP) + Nicotinamide adenine dinucleotide phosphate in the cytosol. Enoyl-[acyl-carrier-protein] reductase (NADPH) (n-C12:0) (EC 2.3.1.86), encoded by fabI [b1288].
- H+ + Nicotinamide adenine dinucleotide phosphate - reduced + Trans-Dec-2-enoyl-[acyl-carrier protein] → Decanoyl-ACP (n-C10:0ACP) + Nicotinamide adenine dinucleotide phosphate in the cytosol. Enoyl-[acyl-carrier-protein] reductase (NADPH) (n-C10:0) (EC 2.3.1.86), encoded by fabI [b1288].
- Trans-Dec-2-enoyl-[acyl-carrier protein] ⇌ Cis-dec-3-enoyl-[acyl-carrier protein] (n-C10:1) in the cytosol. Trans-2-decenoyl-ACP isomerase, encoded by fabA [b0954].
- Cis-dec-3-enoyl-[acyl-carrier protein] (n-C10:1) + H+ + Malonyl-[acyl-carrier protein] → 3-oxo-cis-dodec-5-enoyl-[acyl-carrier protein] + Acyl carrier protein + CO2 in the cytosol. 3-oxoacyl-[acyl-carrier-protein] synthase (n-C12:1) (EC 2.3.1.41), encoded by fabB [b2323].
- 3-oxo-cis-dodec-5-enoyl-[acyl-carrier protein] + H+ + Nicotinamide adenine dinucleotide phosphate - reduced → (R)-3-hydroxy-cis-dodec-5-enoyl-[acyl-carrier protein] + Nicotinamide adenine dinucleotide phosphate in the cytosol. 3-oxoacyl-[acyl-carrier-protein] reductase (n-C12:1) (EC 1.1.1.100), encoded by fabG [b1093].
- (R)-3-hydroxy-cis-dodec-5-enoyl-[acyl-carrier protein] → H2O + Trans-3-cis-5-dodecenoyl-[acyl-carrier protein] in the cytosol. 3-hydroxyacyl-[acyl-carrier-protein] dehydratase (n-C12:1) (EC 4.2.1.61), encoded by fabZ [b0180] or fabA [b0954].
- H+ + Nicotinamide adenine dinucleotide - reduced + Trans-3-cis-5-dodecenoyl-[acyl-carrier protein] → Cis-dodec-5-enoyl-[acyl-carrier protein] (n-C12:1) + Nicotinamide adenine dinucleotide in the cytosol. Enoyl-[acyl-carrier-protein] reductase (NADH) (n-C12:1) (EC 1.3.1.9), encoded by fabI [b1288].
- Cis-dodec-5-enoyl-[acyl-carrier protein] (n-C12:1) + H+ + Malonyl-[acyl-carrier protein] → 3-oxo-cis-myristol-7-eoyl-[acyl-carrier protein] + Acyl carrier protein + CO2 in the cytosol. 3-oxoacyl-[acyl-carrier-protein] synthase (n-C14:1) (EC 2.3.1.41), encoded by fabB [b2323].
- 3-oxo-cis-myristol-7-eoyl-[acyl-carrier protein] + H+ + Nicotinamide adenine dinucleotide phosphate - reduced → (R)-3-hydroxy-cis-myristol-7-eoyl-[acyl-carrier protein] + Nicotinamide adenine dinucleotide phosphate in the cytosol. 3-oxoacyl-[acyl-carrier-protein] reductase (n-C14:1) (EC 1.1.1.100), encoded by fabG [b1093].
- (R)-3-hydroxy-cis-myristol-7-eoyl-[acyl-carrier protein] → H2O + Trans-3-cis-7-myristoleoyl-[acyl-carrier protein] in the cytosol. 3-hydroxyacyl-[acyl-carrier-protein] dehydratase (n-C14:1) (EC 4.2.1.61), encoded by fabA [b0954] or fabZ [b0180].
- H+ + Nicotinamide adenine dinucleotide - reduced + Trans-3-cis-7-myristoleoyl-[acyl-carrier protein] → Nicotinamide adenine dinucleotide + Cis-tetradec-7-enoyl-[acyl-carrier protein] (n-C14:1) in the cytosol. Enoyl-[acyl-carrier-protein] reductase (NADH) (n-C14:1) (EC 1.3.1.9), encoded by fabI [b1288].
- H+ + Nicotinamide adenine dinucleotide phosphate - reduced + Trans-3-cis-7-myristoleoyl-[acyl-carrier protein] → Nicotinamide adenine dinucleotide phosphate + Cis-tetradec-7-enoyl-[acyl-carrier protein] (n-C14:1) in the cytosol. Enoyl-[acyl-carrier-protein] reductase (NADPH) (n-C14:1) (EC 1.3.1.10), encoded by fabI [b1288].
- H+ + Nicotinamide adenine dinucleotide phosphate - reduced + Trans-3-cis-5-dodecenoyl-[acyl-carrier protein] → Cis-dodec-5-enoyl-[acyl-carrier protein] (n-C12:1) + Nicotinamide adenine dinucleotide phosphate in the cytosol. Enoyl-[acyl-carrier-protein] reductase (NADPH) (n-C12:1) (EC 1.3.1.10), encoded by fabI [b1288].
- H+ + Nicotinamide adenine dinucleotide phosphate - reduced + Trans-Oct-2-enoyl-[acyl-carrier protein] → Nicotinamide adenine dinucleotide phosphate + Octanoyl-ACP (n-C8:0ACP) in the cytosol. Enoyl-[acyl-carrier-protein] reductase (NADPH) (n-C8:0) (EC 2.3.1.86), encoded by fabI [b1288].
- H+ + Nicotinamide adenine dinucleotide phosphate - reduced + Trans-Hex-2-enoyl-[acyl-carrier protein] → Hexanoyl-ACP (n-C6:0ACP) + Nicotinamide adenine dinucleotide phosphate in the cytosol. Enoyl-[acyl-carrier-protein] reductase (NADPH) (n-C6:0) (EC 2.3.1.86), encoded by fabI [b1288].
- But-2-enoyl-[acyl-carrier protein] + H+ + Nicotinamide adenine dinucleotide phosphate - reduced → Butyryl-ACP (n-C4:0ACP) + Nicotinamide adenine dinucleotide phosphate in the cytosol. Enoyl-[acyl-carrier-protein] reductase (NADPH) (n-C4:0) (EC 2.3.1.86), encoded by fabI [b1288].
- 2 D-Alanine + ATP ⇌ ADP + D-Alanyl-D-alanine + H+ + Phosphate in the cytosol. D-alanine-D-alanine ligase (reversible) (EC 6.3.2.4), encoded by ddlA [b0381] or ddlB [b0092].
- D-Alanyl-D-alanine + ATP + UDP-N-acetylmuramoyl-L-alanyl-D-gamma-glutamyl-meso-2,6-diaminopimelate → ADP + H+ + Phosphate + UDP-N-acetylmuramoyl-L-alanyl-D-glutamyl-meso-2,6-diaminopimeloyl-D-alanyl-D-alanine in the cytosol. UDP-N-acetylmuramoyl-L-alanyl-D-glutamyl-meso-2,6-diaminopimeloyl-D-alanyl-D-alanine synthetase (EC 6.3.2.10), encoded by murF [b0086].
- Undecaprenyl phosphate + UDP-N-acetylmuramoyl-L-alanyl-D-glutamyl-meso-2,6-diaminopimeloyl-D-alanyl-D-alanine → Undecaprenyl-diphospho-N-acetylmuramoyl-L-alanyl-D-glutamyl-meso-2,6-diaminopimeloyl-D-alanyl-D-alanine + UMP in the cytosol. Phospho-N-acetylmuramoyl-pentapeptide-transferase (meso-2,6-diaminopimelate) (EC 2.7.8.13), encoded by mraY [b0087].
- UDP-N-acetyl-D-glucosamine + Undecaprenyl-diphospho-N-acetylmuramoyl-L-alanyl-D-glutamyl-meso-2,6-diaminopimeloyl-D-alanyl-D-alanine → H+ + Undecaprenyl-diphospho-N-acetylmuramoyl-(N-acetylglucosamine)-L-ala-D-glu-meso-2,6-diaminopimeloyl-D-ala-D-ala + UDP in the cytosol. UDP-N-acetylglucosamine-N-acetylmuramyl-(pentapeptide)pyrophosphoryl-undecaprenol N-acetylglucosamine transferase (EC 2.4.1.227), encoded by murG [b0090].
- Ethanolamine → Acetaldehyde + Ammonium in the cytosol. Ethanolamine ammonia-lyase (EC 4.3.1.7), encoded by eutC [b2440] and eutB [b2441].
- ATP [cytosol] + Coenzyme A [cytosol] + Decanoate (n-C10:0) [periplasm] + H+ [periplasm] → AMP [cytosol] + Decanoyl-CoA (n-C10:0CoA) [cytosol] + H+ [cytosol] + Diphosphate [cytosol]. Fatty-acid-CoA ligase (decanoate transport via vectoral Co-A coupling), encoded by fadD [b1805] or fadK [b1701].
- Decanoyl-CoA (n-C10:0CoA) + H2O → Coenzyme A + Decanoate (n-C10:0) + H+ in the cytosol. Fatty-acid-CoA thioesterase (decanoate) (EC 3.1.2.2), encoded by tesB [b0452].
- ATP [cytosol] + Coenzyme A [cytosol] + Dodecanoate (n-C12:0) [periplasm] + H+ [periplasm] → AMP [cytosol] + Dodecanoyl-CoA (n-C12:0CoA) [cytosol] + H+ [cytosol] + Diphosphate [cytosol]. Fatty-acid-CoA ligase (dodecanoate transport via vectoral Co-A coupling), encoded by fadK [b1701] or fadD [b1805].
- Dodecanoyl-CoA (n-C12:0CoA) + H2O → Coenzyme A + Dodecanoate (n-C12:0) + H+ in the cytosol. Fatty-acid-CoA thioesterase (dodecanoate) (EC 3.1.2.2), encoded by tesB [b0452].
- ATP [cytosol] + Coenzyme A [cytosol] + H+ [periplasm] + Tetradecanoate (n-C14:0) [periplasm] → AMP [cytosol] + H+ [cytosol] + Diphosphate [cytosol] + Tetradecanoyl-CoA (n-C14:0CoA) [cytosol]. Fatty-acid-CoA ligase (tetradecanoate transport via vectoral Co-A coupling), encoded by fadK [b1701] or fadD [b1805].
- H2O + Tetradecanoyl-CoA (n-C14:0CoA) → Coenzyme A + H+ + Tetradecanoate (n-C14:0) in the cytosol. Fatty-acid-CoA thioesterase (tetradecanoate) (EC 3.1.2.2), encoded by tesB [b0452].
- ATP [cytosol] + Coenzyme A [cytosol] + H+ [periplasm] + Tetradecenoate (n-C14:1) [periplasm] → AMP [cytosol] + H+ [cytosol] + Diphosphate [cytosol] + Tetradecenoyl-CoA (n-C14:1CoA) [cytosol]. Fatty-acid-CoA ligase (tetradecenoate transport via vectoral Co-A coupling), encoded by fadK [b1701] or fadD [b1805].
- H2O + Tetradecenoyl-CoA (n-C14:1CoA) → Coenzyme A + H+ + Tetradecenoate (n-C14:1) in the cytosol. Fatty-acid-CoA thioesterase (tetradecenoate), encoded by tesB [b0452].
- ATP [cytosol] + Coenzyme A [cytosol] + H+ [periplasm] + Hexadecanoate (n-C16:0) [periplasm] → AMP [cytosol] + H+ [cytosol] + Palmitoyl-CoA (n-C16:0CoA) [cytosol] + Diphosphate [cytosol]. Fatty-acid-CoA ligase (hexadecanoate transport via vectoral Co-A coupling), encoded by fadK [b1701] or fadD [b1805].
- H2O + Palmitoyl-CoA (n-C16:0CoA) → Coenzyme A + H+ + Hexadecanoate (n-C16:0) in the cytosol. Fatty-acid-CoA thioesterase (hexadecanoate) (EC 3.1.2.2, 3.1.2.22), encoded by tesB [b0452].
- ATP [cytosol] + Coenzyme A [cytosol] + H+ [periplasm] + Hexadecenoate (n-C16:1) [periplasm] → AMP [cytosol] + H+ [cytosol] + Hexadecenoyl-CoA (n-C16:1CoA) [cytosol] + Diphosphate [cytosol]. Fatty-acid-CoA ligase (hexadecenoate transport via vectoral Co-A coupling), encoded by fadD [b1805] or fadK [b1701].
- H2O + Hexadecenoyl-CoA (n-C16:1CoA) → Coenzyme A + H+ + Hexadecenoate (n-C16:1) in the cytosol. Fatty-acid-CoA thioesterase (hexadecenoate), encoded by tesB [b0452].
- ATP [cytosol] + Coenzyme A [cytosol] + H+ [periplasm] + Octadecanoate (n-C18:0) [periplasm] → AMP [cytosol] + H+ [cytosol] + Diphosphate [cytosol] + Stearoyl-CoA (n-C18:0CoA) [cytosol]. Fatty-acid-CoA ligase (octadecanoate transport via vectoral Co-A coupling), encoded by fadK [b1701] or fadD [b1805].
- H2O + Stearoyl-CoA (n-C18:0CoA) → Coenzyme A + H+ + Octadecanoate (n-C18:0) in the cytosol. Fatty-acid-CoA thioesterase (octadecanoate) (EC 3.1.2.2), encoded by tesB [b0452].
- ATP [cytosol] + Coenzyme A [cytosol] + H+ [periplasm] + Octadecenoate (n-C18:1) [periplasm] → AMP [cytosol] + H+ [cytosol] + Octadecenoyl-CoA (n-C18:1CoA) [cytosol] + Diphosphate [cytosol]. Fatty-acid-CoA ligase (octadecenoate transport via vectoral Co-A coupling), encoded by fadD [b1805] or fadK [b1701].
- H2O + Octadecenoyl-CoA (n-C18:1CoA) → Coenzyme A + H+ + Octadecenoate (n-C18:1) in the cytosol. Fatty-acid-CoA thioesterase (octadecenoate), encoded by tesB [b0452].
- ATP [cytosol] + Coenzyme A [cytosol] + H+ [periplasm] + Hexanoate (n-C6:0) [periplasm] → AMP [cytosol] + H+ [cytosol] + Hexanoyl-CoA (n-C6:0CoA) [cytosol] + Diphosphate [cytosol]. Fatty-acid-CoA ligase (hexanoate transport via vectoral Co-A coupling), encoded by fadD [b1805] or fadK [b1701].
- H2O + Hexanoyl-CoA (n-C6:0CoA) → Coenzyme A + H+ + Hexanoate (n-C6:0) in the cytosol. Fatty-acid-CoA thioesterase (hexanoate), encoded by tesB [b0452].
- ATP [cytosol] + Coenzyme A [cytosol] + H+ [periplasm] + Octanoate (n-C8:0) [periplasm] → AMP [cytosol] + H+ [cytosol] + Octanoyl-CoA (n-C8:0CoA) [cytosol] + Diphosphate [cytosol]. Fatty-acid-CoA ligase (octanoate transport via vectoral Co-A coupling), encoded by fadD [b1805] or fadK [b1701].
- H2O + Octanoyl-CoA (n-C8:0CoA) → Coenzyme A + H+ + Octanoate (n-C8:0) in the cytosol. Fatty-acid-CoA thioesterase (octanoate), encoded by tesB [b0452].
- Acetyl-CoA + D-Glucosamine 1-phosphate → N-Acetyl-D-glucosamine 1-phosphate + Coenzyme A + H+ in the cytosol. Glucosamine-1-phosphate N-acetyltransferase (EC 2.3.1.157, 2.3.1.4), encoded by glmU [b3730].
- N-Acetyl-D-glucosamine 1-phosphate + H+ + UTP → Diphosphate + UDP-N-acetyl-D-glucosamine in the cytosol. UDP-N-acetylglucosamine diphosphorylase (EC 2.7.7.23), encoded by glmU [b3730].
- UDP-N-acetyl-D-glucosamine + Undecaprenyl phosphate → UMP + Undecaprenyl diphospho N-acetyl-glucosamine in the cytosol. UDP-N-acetylglucosamine:undecaprenylphosphate N-acetylglucosamine -1-phosphate transferase, encoded by wecA [b3784].
- UDP-N-acetyl-D-mannosaminouronate + Undecaprenyl diphospho N-acetyl-glucosamine → H+ + UDP + Undecaprenyl-diphospho-N-acetylglucosamine-N-acetylmannosaminuronate in the cytosol. UDP-N-acetyl-D-mannosaminuronic acid transferase (EC 2.4.1.180), encoded by rffM [b3794].
- DTDP-4-acetamido-4,6-dideoxy-D-galactose + Undecaprenyl-diphospho-N-acetylglucosamine-N-acetylmannosaminuronate → DTDP + H+ + Undecaprenyl-diphospho N-acetylglucosamine-N-acetylmannosaminuronate-N-acetamido-4,6-dideoxy-D-galactose in the cytosol. DTDP-N-4-acetamido-4,6-dideoxy-D-galactose transferase (EC 2.4.1.325), encoded by wecF [b4481].
- UDP-N-acetyl-D-glucosamine ⇌ UDP-N-acetyl-D-mannosamine in the cytosol. UDP-N-acetylglucosamine 2-epimerase (EC 5.1.3.14), encoded by wecB [b3786].
- H2O + 2 Nicotinamide adenine dinucleotide + UDP-N-acetyl-D-mannosamine → 3 H+ + 2 Nicotinamide adenine dinucleotide - reduced + UDP-N-acetyl-D-mannosaminouronate in the cytosol. UDP-N-acetyl-D-mannosamine oxidoreductase (EC 1.1.1.336), encoded by wecC [b3787].
- Phosphoenolpyruvate + UDP-N-acetyl-D-glucosamine → Phosphate + UDP-N-acetyl-3-O-(1-carboxyvinyl)-D-glucosamine in the cytosol. UDP-N-acetylglucosamine 1-carboxyvinyltransferase (EC 2.5.1.7), encoded by murA [b3189].
- H+ + Nicotinamide adenine dinucleotide phosphate - reduced + UDP-N-acetyl-3-O-(1-carboxyvinyl)-D-glucosamine → Nicotinamide adenine dinucleotide phosphate + UDP-N-acetylmuramate in the cytosol. UDP-N-acetylenolpyruvoylglucosamine reductase (EC 1.3.1.98), encoded by murB [b3972].
- L-Alanine + ATP + UDP-N-acetylmuramate → ADP + H+ + Phosphate + UDP-N-acetylmuramoyl-L-alanine in the cytosol. UDP-N-acetylmuramoyl-L-alanine synthetase (EC 6.3.2.8), encoded by murC [b0091].
- ATP + D-Glutamate + UDP-N-acetylmuramoyl-L-alanine → ADP + H+ + Phosphate + UDP-N-acetylmuramoyl-L-alanyl-D-glutamate in the cytosol. UDP-N-acetylmuramoyl-L-alanyl-D-glutamate synthetase (EC 6.3.2.9), encoded by murD [b0088].
- Meso-2,6-Diaminoheptanedioate + ATP + UDP-N-acetylmuramoyl-L-alanyl-D-glutamate → ADP + H+ + Phosphate + UDP-N-acetylmuramoyl-L-alanyl-D-gamma-glutamyl-meso-2,6-diaminopimelate in the cytosol. UDP-N-acetylmuramoyl-L-alanyl-D-glutamyl-meso-2,6-diaminopimelate synthetase (EC 6.3.2.13), encoded by murE [b0085].
- DTTP + D-Glucose 1-phosphate + H+ → DTDPglucose + Diphosphate in the cytosol. Glucose-1-phosphate thymidylyltransferase (EC 2.7.7.24), encoded by rfbA [b2039] or rffH [b3789].
- DTDPglucose → DTDP-4-dehydro-6-deoxy-D-glucose + H2O in the cytosol. DTDPglucose 4,6-dehydratase (EC 4.2.1.46), encoded by rffG [b3788] or rfbB [b2041].
- DTDP-4-dehydro-6-deoxy-D-glucose + L-Glutamate → 2-Oxoglutarate + DTDP-4-amino-4,6-dideoxy-D-galactose in the cytosol. DTDP-4-amino-4,6-dideoxy-D-glucose transaminase (EC 2.6.1.59), encoded by wecE [b3791].
- Acetyl-CoA + DTDP-4-amino-4,6-dideoxy-D-galactose → Coenzyme A + DTDP-4-acetamido-4,6-dideoxy-D-galactose + H+ in the cytosol. DTDP-4-amino-4,6-dideoxy-D-glucose acetyltransferase (EC 2.3.1.210), encoded by rffC [b3790].
- DTDP-4-dehydro-6-deoxy-D-glucose → DTDP-4-dehydro-6-deoxy-L-mannose in the cytosol. DTDP-4-dehydrorhamnose 3,5-epimerase (EC 5.1.3.13), encoded by rfbC [b2038].
- DTDP-4-dehydro-6-deoxy-L-mannose + H+ + Nicotinamide adenine dinucleotide phosphate - reduced → DTDP-L-rhamnose + Nicotinamide adenine dinucleotide phosphate in the cytosol. DTDP-4-dehydrorhamnose reductase (EC 1.1.1.133), encoded by rfbD [b2040].
- D-Glucose 1-phosphate + H+ + UTP → Diphosphate + UDPglucose in the cytosol. UTP-glucose-1-phosphate uridylyltransferase (irreversible) (EC 2.7.7.64, 2.7.7.9), encoded by galU [b1236].
- H2O + 2 Nicotinamide adenine dinucleotide + UDPglucose → 3 H+ + 2 Nicotinamide adenine dinucleotide - reduced + UDP-D-glucuronate in the cytosol. UDPglucose 6-dehydrogenase (EC 1.1.1.22), encoded by ugd [b2028].
- D-Fructose 6-phosphate + L-Glutamine → D-Glucosamine 6-phosphate + L-Glutamate in the cytosol. Glutamine-fructose-6-phosphate transaminase (EC 2.6.1.16), encoded by glmS [b3729].
- D-Glucosamine 1-phosphate ⇌ D-Glucosamine 6-phosphate in the cytosol. Phosphoglucosamine mutase (EC 5.4.2.10), encoded by glmM [b3176].
- D-Glutamate ⇌ L-Glutamate in the cytosol. Glutamate racemase (EC 5.1.1.3), encoded by murI [b3967].
- H2O + 1D-myo-Inositol 1-phosphate → Myo-Inositol + Phosphate in the cytosol. Myo-inositol 1-phosphatase (EC 3.1.3.25), encoded by suhB [b2533].
- H2O + Undecaprenyl diphosphate → H+ + Phosphate + Undecaprenyl phosphate in the cytosol. Undecaprenyl-diphosphatase, encoded by ybjG [b0841] or pgpB [b1278] or bacA [b3057].
- H2O + Undecaprenyl diphosphate → H+ + Phosphate + Undecaprenyl phosphate in the periplasm. Undecaprenyl-diphosphatase (periplasm), encoded by pgpB [b1278] or bacA [b3057] or ybjG [b0841].
- UDPgalactose → UDP-D-galacto-1,4-furanose in the cytosol. UDPgalactopyranose mutase (EC 5.4.99.9), encoded by glf [b2036].
- GDP-4-dehydro-6-deoxy-D-mannose → GDP-4-oxo-L-fucose in the cytosol. GDP-4-dehydro-6-deoxy-D-mannose epimerase (EC 5), encoded by fcl [b2052].
- GDP-4-oxo-L-fucose + H+ + Nicotinamide adenine dinucleotide phosphate - reduced → GDP-L-fucose + Nicotinamide adenine dinucleotide phosphate in the cytosol. GDP-4-oxo-L-fucose reductase (EC 1.1.1.271), encoded by fcl [b2052].
- GDP-D-mannose + H2O → GDP + H+ + D-Mannose in the cytosol. GDP-mannose mannosyl hydrolase, encoded by gmm [b2051].
- GDP-D-mannose + H2O → GMP + 2 H+ + D-Mannose 1-phosphate in the cytosol. GDP-mannose phyrophosphatase (EC 3.6.1.-, 3.6.1.21), encoded by nudK [b2467].
- GDP + H+ + D-Mannose 1-phosphate → GDP-D-mannose + Phosphate in the cytosol. Mannose-1-phosphate guanylyltransferase (GDP) (EC 2.7.7.22), encoded by cpsB [b2049].
- GDP-D-mannose → GDP-4-dehydro-6-deoxy-D-mannose + H2O in the cytosol. GDP-D-mannose dehydratase (EC 4.2.1.47), encoded by gmd [b2053].

Genes: fabA, fabZ, fabG, fabB, fabF, aas, acpP, wecF, wecA, rffM, ddlA, ddlB, fabI, eutC, eutB, acpH, tesB, fadD, fadK, glmU, rfbA, rffH, galU, fcl, gmm, nudK, glmS, murI, gmd, cpsB, suhB, mraY, glmM, rffC, wecE, rfbC, rfbD, rffG, rfbB, murE, wecC, wecB, murA, murG, murD, murC, murB, ybjG, pgpB, bacA, glf, ugd, murF